Oliveira2022 - GSM Model of the Xylella fastidiosa’s_iMS508 (dfasasfa/Xyllela-ecModel-from-GECKO): Folate biosynthesis
Organism: an organism or community that the file does not name
27 reactions and 15 genes.

1. 7,8-Dihydroneopterin3'-triphosphate+H2O<=>6-Carboxy-5,6,7,8-tetrahydropterin+Acetaldehyde+Triphosphate, EC 4.1.2.50
   H2O + 7,8-Dihydroneopterin 3\'-triphosphate ⇌ 6-Carboxy-5,6,7,8-tetrahydropterin + Acetaldehyde + Triphosphate  (cytoplasm)
   Genes: B9J09_RS00855

2. 6-Carboxy-5,6,7,8-tetrahydropterin<=>7-Carboxy-7-carbaguanine+Ammonia, EC 4.3.99.3
   6-Carboxy-5,6,7,8-tetrahydropterin ⇌ Ammonia + 7-Carboxy-7-carbaguanine  (cytoplasm)
   Genes: queE

3. 7-Carboxy-7-carbaguanine+Ammonia+ATP<=>7-Cyano-7-carbaguanine+ADP+Orthophosphate+H2O, EC 6.3.4.20
   Ammonia + ATP + 7-Carboxy-7-carbaguanine ⇌ 7-Cyano-7-carbaguanine + ADP + Orthophosphate + H2O  (cytoplasm)
   Genes: queC

4. 7-Aminomethyl-7-carbaguanine+2NADP+<=>7-Cyano-7-carbaguanine+2NADPH+2H+, EC 1.7.1.13
   2 NADP+ + 7-Aminomethyl-7-carbaguanine ⇌ 7-Cyano-7-carbaguanine + 2 NADPH + 2 H+  (cytoplasm)
   Genes: queF

5. GTP+3H2O=>Formate+2,5-Diamino-6-(5-phospho-D-ribosylamino)pyrimidin-4(3H)-one+Diphosphate, EC 3.5.4.25
   GTP + 3 H2O → 2,5-Diamino-6-(5-phospho-D-ribosylamino)pyrimidin-4(3H)-one + Diphosphate + Formate  (cytoplasm)
   Genes: B9J09_RS04735 or B9J09_RS09825

6. 7,8-Dihydroneopterin3'-triphosphate+3H2O=>7,8-Dihydroneopterin+3Orthophosphate, EC 3.1.3.1
   3 H2O + 7,8-Dihydroneopterin 3\'-triphosphate → 3 Orthophosphate + 7,8-Dihydroneopterin  (cytoplasm)

7. 7,8-Dihydroneopterin<=>7,8-Dihydromonapterin, EC 5.1.99.8
   7,8-Dihydroneopterin ⇌ 7,8-Dihydromonapterin  (cytoplasm)
   Genes: B9J09_RS01905

8. 7,8-Dihydroneopterin=>Glycolaldehyde+6-(Hydroxymethyl)-7,8-dihydropterin, EC 4.1.2.25
   7,8-Dihydroneopterin → Glycolaldehyde + 6-(Hydroxymethyl)-7,8-dihydropterin  (cytoplasm)
   Genes: B9J09_RS01905

9. ATP+6-(Hydroxymethyl)-7,8-dihydropterin=>AMP+6-Hydroxymethyl-7,8-dihydropterindiphosphate, EC 2.7.6.3
   ATP + 6-(Hydroxymethyl)-7,8-dihydropterin → AMP + 6-Hydroxymethyl-7,8-dihydropterin diphosphate  (cytoplasm)
   Genes: B9J09_RS01005

10. 6-Hydroxymethyl-7,8-dihydropterindiphosphate+4-Aminobenzoate=>Diphosphate+Dihydropteroate, EC 2.5.1.15
   4-Aminobenzoate + 6-Hydroxymethyl-7,8-dihydropterin diphosphate → Diphosphate + Dihydropteroate  (cytoplasm)
   Genes: B9J09_RS00380

11. ATP+Dihydropteroate+L-Glutamate=>ADP+Orthophosphate+Dihydrofolate, EC 6.3.2.12, 6.3.2.17
   Dihydropteroate + ATP + L-Glutamate → ADP + Orthophosphate + Dihydrofolate  (cytoplasm)
   Genes: B9J09_RS04940

12. Dihydrofolate+NADP+<=>Folate+NADPH+H+, EC 1.5.1.3
   NADP+ + Dihydrofolate ⇌ Folate + NADPH + H+  (cytoplasm)
   Genes: B9J09_RS03350

13. Dihydrofolate+NAD+<=>Folate+NADH+H+, EC 1.5.1.3
   Dihydrofolate + NAD+ ⇌ Folate + NADH + H+  (cytoplasm)
   Genes: B9J09_RS03350

14. Folate+2NADPH+2H+=>Tetrahydrofolate+2NADP+, EC 1.5.1.3
   Folate + 2 NADPH + 2 H+ → 2 NADP+ + Tetrahydrofolate  (cytoplasm)
   Genes: B9J09_RS03350

15. Tetrahydrofolate+NADP+<=>Dihydrofolate+NADPH+H+, EC 1.5.1.3
   NADP+ + Tetrahydrofolate ⇌ NADPH + Dihydrofolate + H+  (cytoplasm)
   Genes: B9J09_RS03350

16. Tetrahydrofolate+NAD+<=>Dihydrofolate+NADH+H+, EC 1.5.1.3
   Tetrahydrofolate + NAD+ ⇌ Dihydrofolate + NADH + H+  (cytoplasm)
   Genes: B9J09_RS03350

17. ATP+Tetrahydrofolate+L-Glutamate=>ADP+Orthophosphate+THF-L-glutamate, EC 6.3.2.17
   Tetrahydrofolate + ATP + L-Glutamate → ADP + Orthophosphate + THF-L-glutamate  (cytoplasm)
   Genes: B9J09_RS04940

18. Folate+2NADH+2H+=>Tetrahydrofolate+2NAD+, EC 1.5.1.3
   Folate + 2 NADH + 2 H+ → Tetrahydrofolate + 2 NAD+  (cytoplasm)
   Genes: B9J09_RS03350

19. 6-(Hydroxymethyl)-7,8-dihydropterin+4-Aminobenzoate=>Dihydropteroate+H2O, EC 2.5.1.15
   4-Aminobenzoate + 6-(Hydroxymethyl)-7,8-dihydropterin → Dihydropteroate + H2O  (cytoplasm)
   Genes: B9J09_RS00380

20. GTP+H2O=>Formamidopyrimidinenucleosidetriphosphate, EC 3.5.4.16
   GTP + H2O → Formamidopyrimidine nucleoside triphosphate  (cytoplasm)
   Genes: B9J09_RS04405 or folE

21. Formamidopyrimidinenucleosidetriphosphate+H2O=>2,5-Diaminopyrimidinenucleosidetriphosphate+Formate, EC 3.5.4.16
   Formamidopyrimidine nucleoside triphosphate + H2O → 2,5-Diaminopyrimidine nucleoside triphosphate + Formate  (cytoplasm)
   Genes: B9J09_RS04405 or folE

22. 2,5-Diaminopyrimidinenucleosidetriphosphate=>2,5-Diamino-6-(5'-triphosphoryl-3',4'-trihydroxy-2'-oxopentyl)-amino-4-oxopyrimidine, EC 3.5.4.16
   2,5-Diaminopyrimidine nucleoside triphosphate → 2,5-Diamino-6-(5\'-triphosphoryl-3\',4\'-trihydroxy-2\'-oxopentyl)-amino-4-oxopyrimidine  (cytoplasm)
   Genes: B9J09_RS04405 or folE

23. 7,8-Dihydroneopterin3'-triphosphate+H2O<=>2,5-Diamino-6-(5'-triphosphoryl-3',4'-trihydroxy-2'-oxopentyl)-amino-4-oxopyrimidine, EC 3.5.4.16
   H2O + 7,8-Dihydroneopterin 3\'-triphosphate ⇌ 2,5-Diamino-6-(5\'-triphosphoryl-3\',4\'-trihydroxy-2\'-oxopentyl)-amino-4-oxopyrimidine  (cytoplasm)
   Genes: B9J09_RS04405 or folE

24. Tetrahydrobiopterin+NADP+<=>7,8-Dihydrobiopterin+NADPH+H+, EC 1.5.1.3
   NADP+ + Tetrahydrobiopterin ⇌ 7,8-Dihydrobiopterin + NADPH + H+  (cytoplasm)
   Genes: B9J09_RS03350

25. 4a-Hydroxytetrahydrobiopterin=>Dihydrobiopterin+H2O, EC 4.2.1.96
   4a-Hydroxytetrahydrobiopterin → Dihydrobiopterin + H2O  (cytoplasm)
   Genes: B9J09_RS11120

26. Chorismate+L-Glutamine=>4-Amino-4-deoxychorismate+L-Glutamate, EC 2.6.1.85
   L-Glutamine + Chorismate → 4-Amino-4-deoxychorismate + L-Glutamate  (cytoplasm)
   Genes: B9J09_RS02635

27. 4-Amino-4-deoxychorismate=>4-Aminobenzoate+Pyruvate, EC 4.1.3.38
   4-Amino-4-deoxychorismate → 4-Aminobenzoate + Pyruvate  (cytoplasm)

Genes: B9J09_RS00855, B9J09_RS04735, B9J09_RS09825, B9J09_RS03350, B9J09_RS04405, folE, B9J09_RS00380, queC, queF, B9J09_RS01905, B9J09_RS11120, B9J09_RS04940, B9J09_RS01005, B9J09_RS02635, queE